beta-Alanine metabolism - Providencia stuartii 2017-45-35
KEGG pathway ptha00410
Organism: Providencia stuartii 2017-45-35 (Prokaryotes > Bacteria > Enterobacteria > Providencia)
Genes are placed on KEGG's reference pathway by orthology. The organism may not use every step.
Class: Metabolism > Metabolism of other amino acids

[Reactions]
* Propenoyl-CoA <=> 3-Hydroxypropionyl-CoA. 3-Hydroxypropionyl-CoA <=> Propenoyl-CoA + H2O (R03045, EC 4.2.1.17). Catalysed by enoyl-CoA hydratase: OI982_13740; 3-hydroxyacyl-CoA dehydrogenase / enoyl-CoA hydratase / 3-hydroxybutyryl-CoA epimerase: fadJ (OI982_20655); 3-hydroxyacyl-CoA dehydrogenase / enoyl-CoA hydratase / 3-hydroxybutyryl-CoA epimerase / enoyl-CoA isomerase: fadB (OI982_15430).
* 3-Oxopropanoate => Acetyl-CoA. 3-Oxopropanoate + CoA + NAD+ <=> Acetyl-CoA + CO2 + NADH + H+ (R00705, EC 1.2.1.18, 1.2.1.27). Catalysed by malonate-semialdehyde dehydrogenase (acetylating) / methylmalonate-semialdehyde dehydrogenase: OI982_19270.
* 3-Oxopropanoate => Acetyl-CoA. 3-Oxopropanoate + CoA + NADP+ <=> Acetyl-CoA + CO2 + NADPH + H+ (R00706, EC 1.2.1.18). Catalysed by malonate-semialdehyde dehydrogenase (acetylating) / methylmalonate-semialdehyde dehydrogenase: OI982_19270.
* beta-Alanine => Pantothenate. ATP + (R)-Pantoate + beta-Alanine <=> AMP + Diphosphate + Pantothenate (R02473, EC 6.3.2.1). Catalysed by pantoate--beta-alanine ligase: panC (OI982_18670).
* L-Aspartate => beta-Alanine. L-Aspartate <=> beta-Alanine + CO2 (R00489, EC 4.1.1.11). Catalysed by aspartate 1-decarboxylase: panD (OI982_18665).
